Pathway: RNA degradation - Streptomyces sp. CFMR 7
KEGG pathway scz03018
Organism: Streptomyces sp. CFMR 7 (Prokaryotes > Bacteria > Actinomycetota > Streptomyces)
The steps and any description are KEGG's general ones. This genome's genes are matched to them by orthology.
Class: Genetic Information Processing > Folding, sorting and degradation

The correct processing, quality control and turnover of cellular RNA molecules are critical to many aspects in the expression of genetic information. In eukaryotes, two major pathways of mRNA decay exist and both pathways are initiated by poly(A) shortening of the mRNA. In the 5' to 3' pathway, this is followed by decapping which then permits the 5' to 3' exonucleolytic degradation of transcripts. In the 3' to 5' pathway, the exosome, a large multisubunit complex, plays a key role. The exosome exists in archaeal cells, too. In bacteria, endoribonuclease E, a key enzyme involved in RNA decay and processing, organizes a protein complex called degradosome. RNase E or R interacts with the phosphate-dependent exoribonuclease polynucleotide phosphorylase, DEAD-box helicases, and additional factors in the RNA-degrading complex.

## Genes
ABE83_25120: ribonuclease E [K08300; EC 3.1.26.12]
eno (ABE83_12035): enolase [K01689; EC 4.2.1.11]
eno (ABE83_22550): enolase [K01689; EC 4.2.1.11]
ABE83_08810: polynucleotide phosphorylase [K00962; EC 2.7.7.8]
ABE83_14325: ATP-dependent DNA helicase RecQ [K03654; EC 5.6.2.4]
ABE83_08400: ATP-dependent DNA helicase RecQ [K03654; EC 5.6.2.4]
ABE83_10785: transcription termination factor Rho [K03628]
ABE83_08770: ribonuclease [K12574; EC 3.1.-.-]
dnaK (ABE83_19545): molecular chaperone DnaK [K04043]
groEL (ABE83_15835): molecular chaperone GroEL [K04077; EC 5.6.1.7]
groEL (ABE83_13520): molecular chaperone GroEL [K04077; EC 5.6.1.7]
ABE83_16620: polyphosphate kinase [K00937; EC 2.7.4.1]
ABE83_29515: polyphosphate kinase [K22468; EC 2.7.4.34]
ABE83_18170: RNA nucleotidyltransferase [K00970; EC 2.7.7.19]
